Cardiolipin Biosynthesis CL(10:0/i-18:0/i-20:0/a-25:0) (SMP0256574)

Organism: Mus musculus
Category: Metabolite Pathway / Metabolic

Summary
Cardiolipin (CL) is an important component of the inner mitochondrial membrane where it constitutes about 20% of the total lipid composition. It is essential for the optimal function of numerous enzymes that are involved in mitochondrial energy metabolism (Wikipedia). Cardiolipin biosynthesis occurs mainly in the mitochondria, but there also exists an alternative synthesis route for CDP-diacylglycerol that takes place in the endoplasmic reticulum. This second route may supplement this pathway. All membrane-localized enzymes are coloured dark green in the image. First, dihydroxyacetone phosphate (or glycerone phosphate) from glycolysis is used by the cytosolic enzyme glycerol-3-phosphate dehydrogenase [NAD(+)] to synthesize sn-glycerol 3-phosphate. Second, the mitochondrial outer membrane enzyme glycerol-3-phosphate acyltransferase esterifies an acyl-group to the sn-1 position of sn-glycerol 3-phosphate to form 1-acyl-sn-glycerol 3-phosphate (lysophosphatidic acid or LPA). Third, the enzyme 1-acyl-sn-glycerol-3-phosphate acyltransferase converts LPA into phosphatidic acid (PA or 1,2-diacyl-sn-glycerol 3-phosphate) by esterifying an acyl-group to the sn-2 position of the glycerol backbone. PA is then transferred to the inner mitochondrial membrane to continue cardiolipin synthesis. Fourth, magnesium-dependent phosphatidate cytidylyltransferase catalyzes the conversion of PA into CDP-diacylglycerol. Fifth, CDP-diacylglycerol--glycerol-3-phosphate 3-phosphatidyltransferase synthesizes phosphatidylglycerophosphate (PGP). Sixth, phosphatidylglycerophosphatase and protein-tyrosine phosphatase dephosphorylates PGP to form phosphatidylglycerol (PG). Last, cardiolipin synthase catalyzes the synthesis of cardiolipin by transferring a phosphatidyl group from a second CDP-diacylglycerol to PG. It requires a divalent metal cation cofactor.

Reactions among these elements
1. Dihydroxyacetone phosphate + NADH => Glycerol 3-phosphate + NAD; enzyme: Glycerol-3-phosphate dehydrogenase [NAD(+)], cytoplasmic (Gpd1)
2. Decanoyl-CoA + Glycerol 3-phosphate => Coenzyme A + LysoPA(10:0/0:0); enzyme: Glycerol-3-phosphate acyltransferase (Gpam), glycerol-3-phosphate acyltransferase
3. LysoPA(10:0/0:0) + Isooctadecanoyl-CoA => Coenzyme A + PA(10:0/i-18:0); enzyme: 1-Acyl-sn-glycerol-3-phosphate acyltransferase epsilon

Proteins
Glycerol-3-phosphate dehydrogenase [NAD(+)], cytoplasmic (Gpd1, P13707); Glycerol-3-phosphate dehydrogenase [NAD(+)], cytoplasmic (Gpd1, Q5DTS5); 1-Acyl-sn-glycerol-3-phosphate acyltransferase epsilon (Agpat5, Q9D1E8); 1-acyl-sn-glycerol-3-phosphate acyltransferase epsilon (Agpat5, Q8CGN6); Phosphatidate cytidylyltransferase 2 (Cds2, Q99L43); Phosphatidate cytidylyltransferase 2 (Cds2, Q6NSU1); CDP-diacylglycerol--glycerol-3-phosphate 3-phosphatidyltransferase, mitochondrial (Pgs1, Q8BHF7); CDP-diacylglycerol--glycerol-3-phosphate 3-phosphatidyltransferase, mitochondrial (Pgs1, Q8R4R7); Phosphatidylglycerophosphatase and protein-tyrosine phosphatase 1 (Ptpmt1, Q66GT5); Phosphatidylglycerophosphatase and protein-tyrosine phosphatase 1 (Ptpmt1, Q9D622); Glycerol-3-phosphate acyltransferase; Cardiolipin synthase

Genes in the diagram
Gpam, Crls1

Metabolites
CDP-DG(i-20:0/a-25:0); Coenzyme A; Cytidine monophosphate; Cytidine triphosphate; Decanoyl-CoA; Dihydroxyacetone phosphate; Glycerol 3-phosphate; Hydrogen Ion; Isooctadecanoyl-CoA; LysoPA(10:0/0:0); NAD; NADH; PA(10:0/i-18:0); PG(16:0/16:0); Phosphate; Pyrophosphate; Water

References
PMID 3027100, PMID 3755721, PMID 3015943, PMID 1721057, PMID 16682971, PMID 16141072